Nucleotide excision repair - Klebsiella michiganensis RC10
KEGG pathway kmi03420
Organism: Klebsiella michiganensis RC10 (Prokaryotes > Bacteria > Enterobacteria > Klebsiella)
Projected from a reference pathway through KEGG orthologs, so not all of it need apply to this organism.
Class: Genetic Information Processing > Replication and repair

Genes
  VW41_08350: transcription-repair coupling factor [K03723; EC 5.6.2.4]
  VW41_01745: excinuclease ABC subunit A [K03701]
  VW41_00805: excinuclease ABC subunit A [K03701]
  VW41_01680: excinuclease ABC subunit B [K03702]
  VW41_06215: excinuclease ABC subunit B [K03702]
  uvrC (VW41_13595): excinuclease ABC subunit C [K03703]
  uvrD (VW41_17825): DNA-dependent helicase II [K03657; EC 5.6.2.4]
  VW41_18445: ATP-dependent DNA helicase [K03657; EC 5.6.2.4]
  VW41_00045: DNA polymerase I [K02335; EC 2.7.7.7]
  ligB (VW41_00145): NAD-dependent DNA ligase LigB [K01972; EC 6.5.1.2]
  ligA (VW41_16230): NAD-dependent DNA ligase LigA [K01972; EC 6.5.1.2]
